One subsystem of Lactobacillus ceti DSM 22408 (Tjmoutinho/Lactobacillus), a genome-scale metabolic model of Ligilactobacillus ceti DSM 22408: 5 reactions and 5 genes.
The model file names no subsystems; reactions are grouped by the subsystem or pathway that their identifiers have in BiGG, VMH, KEGG or MetaCyc, so a group may be only a fragment of its pathway.

- UTP + D-Tagatose 6-phosphate <-> UDP + H+ + D-Tagatose 1,6-biphosphate in the cytosol. UTP:D-Tagatose 6-phosphate 1-phosphotransferase (EC 2.7.1.11), encoded by 1122146_._4_._peg_._1272 or 1122146_._4_._peg_._477.
- CTP + D-Tagatose 6-phosphate <-> H+ + CDP + D-Tagatose 1,6-biphosphate in the cytosol. CTP:D-Tagatose 6-phosphate 1-phosphotransferase (EC 2.7.1.11), encoded by 1122146_._4_._peg_._1272 or 1122146_._4_._peg_._477.
- ATP + D-Tagatose 6-phosphate <-> ADP + H+ + D-Tagatose 1,6-biphosphate in the cytosol. ATP:D-tagatose-6-phosphate 1-phosphotransferase (EC 2.7.1.11, 2.7.1.144, 2.7.1.56), encoded by 1122146_._4_._peg_._949 or (1122146_._4_._peg_._1272 or 1122146_._4_._peg_._477).
- ITP + D-Tagatose 6-phosphate <-> H+ + IDP + D-Tagatose 1,6-biphosphate in the cytosol. ITP:D-Tagatose 6-phosphate 1-phosphotransferase (EC 2.7.1.11), encoded by 1122146_._4_._peg_._1272 or 1122146_._4_._peg_._477.
- UDP-glucose <-> UDP-galactose in the cytosol. UDPglucose 4-epimerase (EC 5.1.3.2), encoded by 1122146_._4_._peg_._387 or 1122146_._4_._peg_._407.

Subsystem: Galactose metabolism